BtaSBML2964 (kaist-sbml/BtaSBML2964): Carnitine shuttle (mitochondrial)
Organism: Homo sapiens
112 reactions and 8 genes.

- CoA + O-butanoylcarnitine <-> butyryl-CoA + L-carnitine in the mitochondria. MAR00161 (EC 2.3.1.7), encoded by CPT2 or CRAT. PMID 12133002, 4475632, 5810070.
- L-carnitine [cytosol] + O-butanoylcarnitine [mitochondria] <-> L-carnitine [mitochondria] + O-butanoylcarnitine [cytosol]. MAR00160, encoded by SLC25A20. PMID 14598172, 18406340, 6361812, 8132483, 1735445, 1988962, 2351134, 2355017, 7892212.
- L-carnitine [mitochondria] + L-octanoylcarnitine [cytosol] <-> L-carnitine [cytosol] + L-octanoylcarnitine [mitochondria]. MAR00162, encoded by SLC25A20. PMID 14598172, 18406340, 6361812, 8132483, 1735445, 1988962, 2351134, 2355017, 7892212.
- L-carnitine [cytosol] + O-propanoylcarnitine [mitochondria] <-> L-carnitine [mitochondria] + O-propanoylcarnitine [cytosol]. MAR02596, encoded by SLC25A29 or SLC25A20. PMID 14598172, 18406340, 6361812, 8132483, 1735445, 1988962, 2351134, 2355017, 7892212.
- CoA + L-octanoylcarnitine <-> L-carnitine + octanoyl-CoA in the mitochondria. Octanoyl-CoA:L-carnitine O-octanoyltransferase (EC 2.3.1.137), encoded by CROT. PMID 1735445, 1988962, 2355017, 6361812, 7892212.
- L-carnitine [mitochondria] + O-acetylcarnitine [cytosol] -> L-carnitine [cytosol] + O-acetylcarnitine [mitochondria]. MAR02592, encoded by SLC25A29 or SLC25A20. PMID 14598172, 18406340, 6361812, 8132483, 1735445, 1988962, 2351134, 2355017, 7892212.
- dodecanoylcarnitine [mitochondria] + L-carnitine [cytosol] <-> dodecanoylcarnitine [cytosol] + L-carnitine [mitochondria]. MAR02603, encoded by SLC25A29 or SLC22A1 or SLC25A20 or SLC22A4 or SLC22A9.
- CoA + O-acetylcarnitine <-> acetyl-CoA + L-carnitine in the mitochondria. Acetyl-CoA:carnitine O-acetyltransferase (EC 2.3.1.7), encoded by CPT2 or CRAT. PMID 14598172, 2351134, 6361812, 8132483.
- CoA + O-propanoylcarnitine <-> L-carnitine + propanoyl-CoA in the mitochondria. MAR02598 (EC 2.3.1.7), encoded by CPT2 or CRAT. PMID 12133002, 4475632, 5810070.
- L-carnitine [mitochondria] + malonyl-carnitin [cytosol] -> L-carnitine [cytosol] + malonyl-carnitin [mitochondria]. MAR02600, encoded by SLC25A29 or SLC22A1 or SLC25A20 or SLC22A4 or SLC22A9. PMID 14598172, 18406340, 6361812, 8132483, 1735445, 1988962, 2351134, 2355017, 7892212.
- L-carnitine [cytosol] + tridecanoylcarnitine [mitochondria] <-> L-carnitine [mitochondria] + tridecanoylcarnitine [cytosol]. MAR02606, encoded by SLC25A29 or SLC22A1 or SLC25A20 or SLC22A4 or SLC22A9.
- CoA + malonyl-carnitin <-> L-carnitine + malonyl-CoA in the mitochondria. palmitoyl-CoA:L-carnitine O-palmitoyltransferase (EC 2.3.1.7), encoded by CPT2 or CRAT. PMID 1735445, 1988962, 2355017, 6361812, 7892212.
- CoA + dodecanoylcarnitine <-> lauroyl-CoA + L-carnitine in the mitochondria. MAR02604 (EC 2.3.1.7), encoded by CPT2 or CRAT.
- CoA + tridecanoylcarnitine <-> L-carnitine + tridecanoyl-CoA in the mitochondria. MAR02607 (EC 2.3.1.7), encoded by CPT2 or CRAT.
- L-carnitine [cytosol] + tetradecanoylcarnitine [mitochondria] <-> L-carnitine [mitochondria] + tetradecanoylcarnitine [cytosol]. MAR02609, encoded by SLC25A29 or SLC22A1 or SLC25A20 or SLC22A4 or SLC22A9.
- CoA + tetradecanoylcarnitine <-> L-carnitine + myristoyl-CoA in the mitochondria. MAR02610 (EC 2.3.1.7), encoded by CPT2 or CRAT.
- L-carnitine [cytosol] + tetradecenoylcarnitine(5) [mitochondria] <-> L-carnitine [mitochondria] + tetradecenoylcarnitine(5) [cytosol]. MAR02612, encoded by SLC25A29 or SLC22A1 or SLC25A20 or SLC22A4 or SLC22A9.
- (9E)-tetradecenoyl-CoA + L-carnitine <-> CoA + tetradecenoylcarnitine(5) in the mitochondria. MAR02613 (EC 2.3.1.7), encoded by CPT2 or CRAT.
- L-carnitine [cytosol] + tetradecenoylcarnitine(7) [mitochondria] <-> L-carnitine [mitochondria] + tetradecenoylcarnitine(7) [cytosol]. MAR02616, encoded by SLC25A29 or SLC22A1 or SLC25A20 or SLC22A4 or SLC22A9.
- (7Z)-tetradecenoyl-CoA + L-carnitine <-> CoA + tetradecenoylcarnitine(7) in the mitochondria. MAR02618 (EC 2.3.1.7), encoded by CPT2 or CRAT.
- L-carnitine [cytosol] + tetradecenoylcarnitine(9) [mitochondria] <-> L-carnitine [mitochondria] + tetradecenoylcarnitine(9) [cytosol]. MAR02621, encoded by SLC25A29 or SLC22A1 or SLC25A20 or SLC22A4 or SLC22A9.
- 5-tetradecenoyl-CoA + L-carnitine <-> CoA + tetradecenoylcarnitine(9) in the mitochondria. MAR02622 (EC 2.3.1.7), encoded by CPT2 or CRAT.
- L-carnitine [cytosol] + pentadecanoylcarnitine [mitochondria] <-> L-carnitine [mitochondria] + pentadecanoylcarnitine [cytosol]. MAR02624, encoded by SLC25A29 or SLC22A1 or SLC25A20 or SLC22A4 or SLC22A9.
- CoA + pentadecanoylcarnitine <-> L-carnitine + pentadecanoyl-CoA in the mitochondria. MAR02625 (EC 2.3.1.7), encoded by CPT2 or CRAT.
- L-carnitine [cytosol] + L-palmitoylcarnitine [mitochondria] <-> L-carnitine [mitochondria] + L-palmitoylcarnitine [cytosol]. MAR02629, encoded by SLC25A29 or SLC22A1 or SLC25A20 or SLC22A4 or SLC22A9. PMID 14598172, 18406340, 6361812, 8132483, 1735445, 1988962, 2351134, 2355017, 7892212, 9399886.
- CoA + L-palmitoylcarnitine <-> L-carnitine + palmitoyl-CoA in the mitochondria. palmitoyl-CoA:L-carnitine O-palmitoyltransferase (EC 2.3.1.7), encoded by CPT2 or CRAT. PMID 1735445, 1988962, 2355017, 6361812, 7892212, 7711730.
- hexadecenoylcarnitine(9) [mitochondria] + L-carnitine [cytosol] <-> hexadecenoylcarnitine(9) [cytosol] + L-carnitine [mitochondria]. MAR02634, encoded by SLC25A29 or SLC22A1 or SLC25A20 or SLC22A4 or SLC22A9.
- 7-hexadecenoyl-CoA + L-carnitine <-> CoA + hexadecenoylcarnitine(9) in the mitochondria. MAR02635 (EC 2.3.1.7), encoded by CPT2 or CRAT.
- L-carnitine [cytosol] + palmitoleoyl-carnitine [mitochondria] <-> L-carnitine [mitochondria] + palmitoleoyl-carnitine [cytosol]. MAR02638, encoded by SLC25A29 or SLC22A1 or SLC25A20 or SLC22A4 or SLC22A9. PMID 14598172, 18406340, 6361812, 8132483, 1735445, 1988962, 2351134, 2355017, 7892212.
- CoA + palmitoleoyl-carnitine <-> L-carnitine + palmitoleoyl-CoA in the mitochondria. palmitoyl-CoA:L-carnitine O-palmitoyltransferase (EC 2.3.1.7), encoded by CPT2 or CRAT. PMID 1735445, 1988962, 2355017, 6361812, 7892212.
- heptadecanoylcarnitine [mitochondria] + L-carnitine [cytosol] <-> heptadecanoylcarnitine [cytosol] + L-carnitine [mitochondria]. MAR02644, encoded by SLC25A29 or SLC22A1 or SLC25A20 or SLC22A4 or SLC22A9.
- CoA + heptadecanoylcarnitine <-> heptadecanoyl-CoA + L-carnitine in the mitochondria. MAR02646 (EC 2.3.1.7), encoded by CPT2 or CRAT.
- heptadecenoylcarnitine(7) [mitochondria] + L-carnitine [cytosol] <-> heptadecenoylcarnitine(7) [cytosol] + L-carnitine [mitochondria]. MAR02649, encoded by SLC25A29 or SLC22A1 or SLC25A20 or SLC22A4 or SLC22A9.
- (10Z)-heptadecenoyl-CoA + L-carnitine <-> CoA + heptadecenoylcarnitine(7) in the mitochondria. MAR02650 (EC 2.3.1.7), encoded by CPT2 or CRAT.
- heptadecenoylcarnitine(8) [mitochondria] + L-carnitine [cytosol] <-> heptadecenoylcarnitine(8) [cytosol] + L-carnitine [mitochondria]. MAR02652, encoded by SLC25A29 or SLC22A1 or SLC25A20 or SLC22A4 or SLC22A9.
- 9-heptadecenoyl-CoA + L-carnitine <-> CoA + heptadecenoylcarnitine(8) in the mitochondria. MAR02653 (EC 2.3.1.7), encoded by CPT2 or CRAT.
- L-carnitine [cytosol] + stearoylcarnitine [mitochondria] <-> L-carnitine [mitochondria] + stearoylcarnitine [cytosol]. MAR02655, encoded by SLC25A29 or SLC22A1 or SLC25A20 or SLC22A4 or SLC22A9.
- CoA + stearoylcarnitine <-> L-carnitine + stearoyl-CoA in the mitochondria. MAR02656 (EC 2.3.1.7), encoded by CPT2 or CRAT.
- L-carnitine [cytosol] + octadecenoylcarnitine(5) [mitochondria] <-> L-carnitine [mitochondria] + octadecenoylcarnitine(5) [cytosol]. MAR02658, encoded by SLC25A29 or SLC22A1 or SLC25A20 or SLC22A4 or SLC22A9.
- (13Z)-octadecenoyl-CoA + L-carnitine <-> CoA + octadecenoylcarnitine(5) in the mitochondria. MAR02659 (EC 2.3.1.7), encoded by CPT2 or CRAT.
- L-carnitine [cytosol] + octadecenoylcarnitine(7) [mitochondria] <-> L-carnitine [mitochondria] + octadecenoylcarnitine(7) [cytosol]. MAR02661, encoded by SLC25A29 or SLC22A1 or SLC25A20 or SLC22A4 or SLC22A9.
- CoA + octadecenoylcarnitine(7) <-> cis-vaccenoyl-CoA + L-carnitine in the mitochondria. MAR02662 (EC 2.3.1.7), encoded by CPT2 or CRAT.
- L-carnitine [cytosol] + L-oleoylcarnitine [mitochondria] <-> L-carnitine [mitochondria] + L-oleoylcarnitine [cytosol]. MAR02664, encoded by SLC25A29 or SLC22A1 or SLC25A20 or SLC22A4 or SLC22A9. PMID 14598172, 18406340, 6361812, 8132483, 1735445, 1988962, 2351134, 2355017, 7892212.
- CoA + L-oleoylcarnitine <-> L-carnitine + oleoyl-CoA in the mitochondria. MAR02665 (EC 2.3.1.7), encoded by CPT2 or CRAT. PMID 1735445, 1988962, 2355017, 6361812, 7892212.
- (9E)-octadecenoylcarnitine [cytosol] + L-carnitine [mitochondria] <-> (9E)-octadecenoylcarnitine [mitochondria] + L-carnitine [cytosol]. MAR02667, encoded by SLC25A29 or SLC22A1 or SLC25A20 or SLC22A4 or SLC22A9.
- (9E)-octadecenoyl-CoA + L-carnitine <-> (9E)-octadecenoylcarnitine + CoA in the mitochondria. MAR02668 (EC 2.3.1.7), encoded by CPT2 or CRAT.
- L-carnitine [cytosol] + octadecenoylcarnitine(11) [mitochondria] <-> L-carnitine [mitochondria] + octadecenoylcarnitine(11) [cytosol]. MAR02670, encoded by SLC25A29 or SLC22A1 or SLC25A20 or SLC22A4 or SLC22A9.
- (7Z)-octadecenoyl-CoA + L-carnitine <-> CoA + octadecenoylcarnitine(11) in the mitochondria. MAR02671 (EC 2.3.1.7), encoded by CPT2 or CRAT.
- (6Z,9Z)-octadecadienoylcarnitine [cytosol] + L-carnitine [mitochondria] <-> (6Z,9Z)-octadecadienoylcarnitine [mitochondria] + L-carnitine [cytosol]. MAR02673, encoded by SLC25A29 or SLC22A1 or SLC25A20 or SLC22A4 or SLC22A9.
- (6Z,9Z)-octadecadienoyl-CoA + L-carnitine <-> (6Z,9Z)-octadecadienoylcarnitine + CoA in the mitochondria. MAR02674 (EC 2.3.1.7), encoded by CPT2 or CRAT.
- L-carnitine [cytosol] + nonadecanoylcarnitine [mitochondria] <-> L-carnitine [mitochondria] + nonadecanoylcarnitine [cytosol]. MAR02676, encoded by SLC25A29 or SLC22A1 or SLC25A20 or SLC22A4 or SLC22A9.
- CoA + nonadecanoylcarnitine <-> L-carnitine + nonadecanoyl-CoA in the mitochondria. MAR02677 (EC 2.3.1.7), encoded by CPT2 or CRAT.
- eicosanoylcarnitine [mitochondria] + L-carnitine [cytosol] <-> eicosanoylcarnitine [cytosol] + L-carnitine [mitochondria]. MAR02679, encoded by SLC25A29 or SLC22A1 or SLC25A20 or SLC22A4 or SLC22A9.
- CoA + eicosanoylcarnitine <-> eicosanoyl-CoA + L-carnitine in the mitochondria. MAR02680 (EC 2.3.1.7), encoded by CPT2 or CRAT.
- eicosenoylcarnitine(7) [mitochondria] + L-carnitine [cytosol] <-> eicosenoylcarnitine(7) [cytosol] + L-carnitine [mitochondria]. MAR02682, encoded by SLC25A29 or SLC22A1 or SLC25A20 or SLC22A4 or SLC22A9.
- (13Z)-eicosenoyl-CoA + L-carnitine <-> CoA + eicosenoylcarnitine(7) in the mitochondria. MAR02683 (EC 2.3.1.7), encoded by CPT2 or CRAT.
- eicosenoylcarnitine(9) [mitochondria] + L-carnitine [cytosol] <-> eicosenoylcarnitine(9) [cytosol] + L-carnitine [mitochondria]. MAR02685, encoded by SLC25A29 or SLC22A1 or SLC25A20 or SLC22A4 or SLC22A9.
- (11Z)-eicosenoyl-CoA + L-carnitine <-> CoA + eicosenoylcarnitine(9) in the mitochondria. MAR02686 (EC 2.3.1.7), encoded by CPT2 or CRAT.
- eicosenoylcarnitine(11) [mitochondria] + L-carnitine [cytosol] <-> eicosenoylcarnitine(11) [cytosol] + L-carnitine [mitochondria]. MAR02688, encoded by SLC25A29 or SLC22A1 or SLC25A20 or SLC22A4 or SLC22A9.
- 9-eicosenoyl-CoA + L-carnitine <-> CoA + eicosenoylcarnitine(11) in the mitochondria. MAR02689 (EC 2.3.1.7), encoded by CPT2 or CRAT.
- (8Z,11Z)-eicosadienoylcarnitine [cytosol] + L-carnitine [mitochondria] <-> (8Z,11Z)-eicosadienoylcarnitine [mitochondria] + L-carnitine [cytosol]. MAR02691, encoded by SLC25A29 or SLC22A1 or SLC25A20 or SLC22A4 or SLC22A9.
- (8Z,11Z)-eicosadienoyl-CoA + L-carnitine <-> (8Z,11Z)-eicosadienoylcarnitine + CoA in the mitochondria. MAR02692 (EC 2.3.1.7), encoded by CPT2 or CRAT.
- (5Z,8Z,11Z)-eicosatrienoylcarnitine [cytosol] + L-carnitine [mitochondria] <-> (5Z,8Z,11Z)-eicosatrienoylcarnitine [mitochondria] + L-carnitine [cytosol]. MAR02695, encoded by SLC25A29 or SLC22A1 or SLC25A20 or SLC22A4 or SLC22A9.
- (5Z,8Z,11Z)-eicosatrienoyl-CoA + L-carnitine <-> (5Z,8Z,11Z)-eicosatrienoylcarnitine + CoA in the mitochondria. MAR02697 (EC 2.3.1.7), encoded by CPT2 or CRAT.
- heneicosanoylcarnitine [mitochondria] + L-carnitine [cytosol] <-> heneicosanoylcarnitine [cytosol] + L-carnitine [mitochondria]. MAR02700, encoded by SLC25A29 or SLC22A1 or SLC25A20 or SLC22A4 or SLC22A9.
- CoA + heneicosanoylcarnitine <-> heneicosanoyl-CoA + L-carnitine in the mitochondria. MAR02701 (EC 2.3.1.7), encoded by CPT2 or CRAT.
- docosanoylcarnitine [mitochondria] + L-carnitine [cytosol] <-> docosanoylcarnitine [cytosol] + L-carnitine [mitochondria]. MAR02703, encoded by SLC25A29 or SLC22A1 or SLC25A20 or SLC22A4 or SLC22A9.
- CoA + docosanoylcarnitine <-> docosanoyl-CoA + L-carnitine in the mitochondria. MAR02704 (EC 2.3.1.7), encoded by CPT2 or CRAT.
- docosenoylcarnitine [mitochondria] + L-carnitine [cytosol] <-> docosenoylcarnitine [cytosol] + L-carnitine [mitochondria]. MAR02706, encoded by SLC25A29 or SLC22A1 or SLC25A20 or SLC22A4 or SLC22A9.
- (13Z)-docosenoyl-CoA + L-carnitine <-> CoA + docosenoylcarnitine in the mitochondria. MAR02707 (EC 2.3.1.7), encoded by CPT2 or CRAT.
- docosenoylcarnitine(11) [mitochondria] + L-carnitine [cytosol] <-> docosenoylcarnitine(11) [cytosol] + L-carnitine [mitochondria]. MAR02709, encoded by SLC25A29 or SLC22A1 or SLC25A20 or SLC22A4 or SLC22A9.
- (11Z)-docosenoyl-CoA + L-carnitine <-> CoA + docosenoylcarnitine(11) in the mitochondria. MAR02710 (EC 2.3.1.7), encoded by CPT2 or CRAT.
- L-carnitine [cytosol] + octadecatrienoylcarnitine [mitochondria] <-> L-carnitine [mitochondria] + octadecatrienoylcarnitine [cytosol]. MAR02712, encoded by SLC25A29 or SLC22A1 or SLC25A20 or SLC22A4 or SLC22A9.
- CoA + octadecatrienoylcarnitine <-> L-carnitine + linolenoyl-CoA in the mitochondria. MAR02713 (EC 2.3.1.7), encoded by CPT2 or CRAT.
- (6Z,9Z,12Z,15Z)-octadecatetraenoylcarnitine [cytosol] + L-carnitine [mitochondria] <-> (6Z,9Z,12Z,15Z)-octadecatetraenoylcarnitine [mitochondria] + L-carnitine [cytosol]. MAR02715, encoded by SLC25A29 or SLC22A1 or SLC25A20 or SLC22A4 or SLC22A9.
- (6Z,9Z,12Z,15Z)-octadecatetraenoyl-CoA + L-carnitine <-> (6Z,9Z,12Z,15Z)-octadecatetraenoylcarnitine + CoA in the mitochondria. MAR02716 (EC 2.3.1.7), encoded by CPT2 or CRAT.
- (8Z,11Z,14Z,17Z)-eicosatetraenoylcarnitine [cytosol] + L-carnitine [mitochondria] <-> (8Z,11Z,14Z,17Z)-eicosatetraenoylcarnitine [mitochondria] + L-carnitine [cytosol]. MAR02718, encoded by SLC25A29 or SLC22A1 or SLC25A20 or SLC22A4 or SLC22A9.
- (8Z,11Z,14Z,17Z)-eicosatetraenoyl-CoA + L-carnitine <-> (8Z,11Z,14Z,17Z)-eicosatetraenoylcarnitine + CoA in the mitochondria. MAR02719 (EC 2.3.1.7), encoded by CPT2 or CRAT.
- (5Z,8Z,11Z,14Z,17Z)-eicosapentaenoylcarnitine [cytosol] + L-carnitine [mitochondria] <-> (5Z,8Z,11Z,14Z,17Z)-eicosapentaenoylcarnitine [mitochondria] + L-carnitine [cytosol]. MAR02722, encoded by SLC25A29 or SLC22A1 or SLC25A20 or SLC22A4 or SLC22A9.
- (5Z,8Z,11Z,14Z,17Z)-eicosapentaenoyl-CoA + L-carnitine <-> (5Z,8Z,11Z,14Z,17Z)-eicosapentaenoylcarnitine + CoA in the mitochondria. MAR02724 (EC 2.3.1.7), encoded by CPT2 or CRAT.
- (7Z,10Z,13Z,16Z,19Z)-docosapentaenoylcarnitine [cytosol] + L-carnitine [mitochondria] <-> (7Z,10Z,13Z,16Z,19Z)-docosapentaenoylcarnitine [mitochondria] + L-carnitine [cytosol]. MAR02727, encoded by SLC25A29 or SLC22A1 or SLC25A20 or SLC22A4 or SLC22A9.
- (7Z,10Z,13Z,16Z,19Z)-docosapentaenoyl-CoA + L-carnitine <-> (7Z,10Z,13Z,16Z,19Z)-docosapentaenoylcarnitine + CoA in the mitochondria. MAR02729 (EC 2.3.1.7), encoded by CPT2 or CRAT.
- docosahexaenoylcarnitine [mitochondria] + L-carnitine [cytosol] <-> docosahexaenoylcarnitine [cytosol] + L-carnitine [mitochondria]. MAR02731, encoded by SLC25A29 or SLC22A1 or SLC25A20 or SLC22A4 or SLC22A9.
- (4Z,7Z,10Z,13Z,16Z,19Z)-docosahexaenoyl-CoA + L-carnitine <-> CoA + docosahexaenoylcarnitine in the mitochondria. MAR02732 (EC 2.3.1.7), encoded by CPT2 or CRAT.
- (11Z,14Z,17Z)-eicosatrienoylcarnitine [cytosol] + L-carnitine [mitochondria] <-> (11Z,14Z,17Z)-eicosatrienoylcarnitine [mitochondria] + L-carnitine [cytosol]. MAR02734, encoded by SLC25A29 or SLC22A1 or SLC25A20 or SLC22A4 or SLC22A9.
- (11Z,14Z,17Z)-eicosatrienoyl-CoA + L-carnitine <-> (11Z,14Z,17Z)-eicosatrienoylcarnitine + CoA in the mitochondria. MAR02735 (EC 2.3.1.7), encoded by CPT2 or CRAT.
- 13,16,19-docosatrienoylcarnitine [cytosol] + L-carnitine [mitochondria] <-> 13,16,19-docosatrienoylcarnitine [mitochondria] + L-carnitine [cytosol]. MAR02737, encoded by SLC25A29 or SLC22A1 or SLC25A20 or SLC22A4 or SLC22A9.
- 13,16,19-docosatrienoyl-CoA + L-carnitine <-> 13,16,19-docosatrienoylcarnitine + CoA in the mitochondria. MAR02738 (EC 2.3.1.7), encoded by CPT2 or CRAT.
- 10,13,16,19-docosatetraenoylcarnitine [cytosol] + L-carnitine [mitochondria] <-> 10,13,16,19-docosatetraenoylcarnitine [mitochondria] + L-carnitine [cytosol]. MAR02740, encoded by SLC25A29 or SLC22A1 or SLC25A20 or SLC22A4 or SLC22A9.
- 10,13,16,19-docosatetraenoyl-CoA + L-carnitine <-> 10,13,16,19-docosatetraenoylcarnitine + CoA in the mitochondria. MAR02741 (EC 2.3.1.7), encoded by CPT2 or CRAT.
- L-carnitine [cytosol] + linoleic-carnitine [mitochondria] <-> L-carnitine [mitochondria] + linoleic-carnitine [cytosol]. MAR02744, encoded by SLC25A29 or SLC22A1 or SLC25A20 or SLC22A4 or SLC22A9.
- gamma-linolenoylcarnitine [mitochondria] + L-carnitine [cytosol] <-> gamma-linolenoylcarnitine [cytosol] + L-carnitine [mitochondria]. MAR02748, encoded by SLC25A29 or SLC22A1 or SLC25A20 or SLC22A4 or SLC22A9.
- CoA + gamma-linolenoylcarnitine <-> gamma-linolenoyl-CoA + L-carnitine in the mitochondria. MAR02750 (EC 2.3.1.7), encoded by CPT2 or CRAT.
- eicosatrienoylcarnitine [mitochondria] + L-carnitine [cytosol] <-> eicosatrienoylcarnitine [cytosol] + L-carnitine [mitochondria]. MAR02753, encoded by SLC25A29 or SLC22A1 or SLC25A20 or SLC22A4 or SLC22A9.
- CoA + eicosatrienoylcarnitine <-> dihomo-gamma-linolenoyl-CoA + L-carnitine in the mitochondria. MAR02754 (EC 2.3.1.7), encoded by CPT2 or CRAT.
- arachidonyl-carnitine [mitochondria] + L-carnitine [cytosol] <-> arachidonyl-carnitine [cytosol] + L-carnitine [mitochondria]. MAR02757, encoded by SLC25A29 or SLC22A1 or SLC25A20 or SLC22A4 or SLC22A9.
- arachidonyl-carnitine + CoA <-> arachidonyl-CoA + L-carnitine in the mitochondria. palmitoyl-CoA:L-carnitine O-palmitoyltransferase (EC 2.3.1.7), encoded by CPT2 or CRAT.
- L-carnitine [cytosol] + ocosatetraenoylcarnitine [mitochondria] <-> L-carnitine [mitochondria] + ocosatetraenoylcarnitine [cytosol]. MAR02760, encoded by SLC25A29 or SLC22A1 or SLC25A20 or SLC22A4 or SLC22A9.
- (7Z,10Z,13Z,16Z)-docosatetraenoyl-CoA + L-carnitine <-> CoA + ocosatetraenoylcarnitine in the mitochondria. MAR02761 (EC 2.3.1.7), encoded by CPT2 or CRAT.
- (4Z,7Z,10Z,13Z,16Z)-docosapentaenoylcarnitine [cytosol] + L-carnitine [mitochondria] <-> (4Z,7Z,10Z,13Z,16Z)-docosapentaenoylcarnitine [mitochondria] + L-carnitine [cytosol]. MAR02764, encoded by SLC25A29 or SLC22A1 or SLC25A20 or SLC22A4 or SLC22A9.
- (4Z,7Z,10Z,13Z,16Z)-docosapentaenoyl-CoA + L-carnitine <-> (4Z,7Z,10Z,13Z,16Z)-docosapentaenoylcarnitine + CoA in the mitochondria. MAR02766 (EC 2.3.1.7), encoded by CPT2 or CRAT.
- eicosadienoylcarnitine [mitochondria] + L-carnitine [cytosol] <-> eicosadienoylcarnitine [cytosol] + L-carnitine [mitochondria]. MAR02769, encoded by SLC25A29 or SLC22A1 or SLC25A20 or SLC22A4 or SLC22A9.
- (11Z,14Z)-eicosadienoyl-CoA + L-carnitine <-> CoA + eicosadienoylcarnitine in the mitochondria. MAR02770 (EC 2.3.1.7), encoded by CPT2 or CRAT.
- (13Z,16Z)-docosadienoylcarnitine [cytosol] + L-carnitine [mitochondria] <-> (13Z,16Z)-docosadienoylcarnitine [mitochondria] + L-carnitine [cytosol]. MAR02772, encoded by SLC25A29 or SLC22A1 or SLC25A20 or SLC22A4 or SLC22A9.
- (13Z,16Z)-docosadienoyl-CoA + L-carnitine <-> (13Z,16Z)-docosadienoylcarnitine + CoA + H+ in the mitochondria. MAR02773 (EC 2.3.1.7), encoded by CPT2 or CRAT.
- 10,13,16-docosatrienoylcarnitine [cytosol] + L-carnitine [mitochondria] <-> 10,13,16-docosatrienoylcarnitine [mitochondria] + L-carnitine [cytosol]. MAR02775, encoded by SLC25A29 or SLC22A1 or SLC25A20 or SLC22A4 or SLC22A9.
- 10,13,16-docosatrienoyl-CoA + L-carnitine <-> 10,13,16-docosatrienoylcarnitine + CoA in the mitochondria. MAR02776 (EC 2.3.1.7), encoded by CPT2 or CRAT.
- 4,8-dimethylnonanoylcarnitine [cytosol] + L-carnitine [mitochondria] <-> 4,8-dimethylnonanoylcarnitine [mitochondria] + L-carnitine [cytosol]. MAR03520, no gene assigned.
- 4(R),8-dimethyl-nonanoyl-CoA + L-carnitine <-> 4,8-dimethylnonanoylcarnitine + CoA in the mitochondria. MAR03519, no gene assigned.
- 2,6-dimethylheptanoyl-carnitine [cytosol] + L-carnitine [mitochondria] <-> 2,6-dimethylheptanoyl-carnitine [mitochondria] + L-carnitine [cytosol]. MAR08418, no gene assigned.
- 2(S),6-dimethyl-heptanoyl-CoA + L-carnitine <-> 2,6-dimethylheptanoyl-carnitine + CoA in the mitochondria. MAR08417, no gene assigned.
- CoA + linoleic-carnitine -> L-carnitine + linoleoyl-CoA in the mitochondria. MAR02745 (EC 2.3.1.7), encoded by CPT2 or CRAT.

Genes: SLC25A20, CPT2, CRAT, CROT, SLC25A29, SLC22A1, SLC22A4, SLC22A9